bin_024 (David-Lee86/min-com-choc): cyanuric acid degradation II
Organism: an organism or community that the file does not name
5 reactions and 1 gene.

- cyanuric acid + H2O -> 1-carboxybiuret + H+ in the cytosol. RXN-20062, no gene assigned.
- 1-carboxybiuret + H+ -> biuret + CO2 in the cytosol. RXN-20066, no gene assigned.
- biuret + H2O -> urea-1-carboxylate + ammonium in the cytosol. biuret amidohydrolase, encoded by bin_024_contig9_12127_13305_-.
- urea-1-carboxylate + H2O -> 2 carbamate + H+ in the cytosol. RXN-20065, no gene assigned.
- carbamate + 2 H+ -> CO2 + ammonium in the cytosol. cyanase, no gene assigned.